Phenylobacterium-zucineum (paromita98/RECONSTRUCTION-OF-GENOME-SCALE-METABOLIC-MODEL): resorcinol degradation
Organism: Phenylobacterium zucineum
3 reactions and 6 genes.

1. 3-oxoadipate:NAD+ oxidoreductase, EC 1.3.1.32
   H+ + NADH + Maleylacetate -> NAD + 3-Oxoadipate  (cytosol)
   Genes: NC_011144_1_1842052_1843425 or NC_011144_1_202671_204122 or NC_011144_1_2230139_2228661 or NC_011144_1_2233735_2232314 or NC_011144_1_2827533_2826115 or NC_011144_1_3263137_3261725

2. 3-oxoadipate:NADP+ oxidoreductase, EC 1.3.1.32
   H+ + NADPH + Maleylacetate -> NADP + 3-Oxoadipate  (cytosol)
   Genes: NC_011144_1_1842052_1843425 or NC_011144_1_202671_204122 or NC_011144_1_2230139_2228661 or NC_011144_1_2233735_2232314 or NC_011144_1_2827533_2826115 or NC_011144_1_3263137_3261725

3. maleylacetate reductase, EC 1.3.1.32
   H+ + NADH + 5-Methylmaleylacetate -> NAD + 2-Methyl-3-oxoadipate  (cytosol)
   Genes: NC_011144_1_1842052_1843425 or NC_011144_1_202671_204122 or NC_011144_1_2230139_2228661 or NC_011144_1_2233735_2232314 or NC_011144_1_2827533_2826115 or NC_011144_1_3263137_3261725

Genes: NC_011144_1_1842052_1843425, NC_011144_1_202671_204122, NC_011144_1_2230139_2228661, NC_011144_1_2233735_2232314, NC_011144_1_2827533_2826115, NC_011144_1_3263137_3261725